One subsystem of SRR22360818_bin.16 (ParkinsonLab/Chicken_microbiome), a genome-scale metabolic model of an organism or community that the file does not name: 7 reactions and 1 gene.

1. L-Aspartate:2-oxoglutarate aminotransferase, EC 2.6.1.1
   2-Oxoglutarate + L-Aspartate <=> L-Glutamate + Oxaloacetate  (cytosol)
   Genes: k141_53393_15073_16215

2. L-Phenylalanine:2-oxoglutarate aminotransferase, EC 2.6.1.1, 2.6.1.57, 2.6.1.27
   2-Oxoglutarate + L-Phenylalanine <=> L-Glutamate + Phenylpyruvate  (cytosol)
   Genes: k141_53393_15073_16215

3. L-Tyrosine:2-oxoglutarate aminotransferase, EC 2.6.1.1
   2-Oxoglutarate + L-Tyrosine <=> L-Glutamate + p-hydroxyphenylpyruvate  (cytosol)
   Genes: k141_53393_15073_16215

4. L-Cysteine:2-oxoglutarate aminotransferase, EC 2.6.1.1
   2-Oxoglutarate + L-Cysteine <=> L-Glutamate + Mercaptopyruvate  (cytosol)
   Genes: k141_53393_15073_16215

5. L-Cysteate:2-oxoglutarate aminotransferase, EC 2.6.1.1
   2-Oxoglutarate + L-Cysteate <=> L-Glutamate + 3-Sulfopyruvate  (cytosol)
   Genes: k141_53393_15073_16215

6. 3-Sulfino-L-alanine:2-oxoglutarate aminotransferase, EC 2.6.1.1
   2-Oxoglutarate + 3-Sulfinoalanine <=> L-Glutamate + 3-Sulfinopyruvate  (cytosol)
   Genes: k141_53393_15073_16215

7. L-erythro-4-Hydroxyglutamate:2-oxoglutarate aminotransferase, EC 2.6.1.1
   2-Oxoglutarate + (2S,4R)-2-amino-4-hydroxypentanedioate <=> L-Glutamate + (2R)-2-hydroxy-4-oxopentanedioate  (cytosol)
   Genes: k141_53393_15073_16215

Subsystem: L-aspartate biosynthesis